Lactobacillus plantarum strain SRCM102022 (Tjmoutinho/Lactobacillus): Pantothenate and CoA biosynthesis
Organism: Lactiplantibacillus plantarum
11 reactions and 7 genes.
The model file names no subsystems; reactions are grouped by the subsystem or pathway that their identifiers have in BiGG, VMH, KEGG or MetaCyc, so a group may be only a fragment of its pathway.

- ATP + PAN <-> ADP + H+ + 4-phosphopantothenate in the cytosol. ATP:pantothenate 4'-phosphotransferase (EC 2.7.1.33), encoded by 1590_._481_._peg_._788 or 1590_._481_._peg_._788.
- CTP + L-Cysteine + 4-phosphopantothenate -> PPi + CMP + 2 H+ + (R)-4'-Phosphopantothenoyl-L-cysteine in the cytosol. (R)-4'-Phosphopantothenate:L-cysteine ligase (EC 6.3.2.5), encoded by 1590_._481_._peg_._1360.
- ATP + N-Pantothenoylcysteine <-> ADP + H+ + (R)-4'-Phosphopantothenoyl-L-cysteine in the cytosol. ATP:pantothenate 4'-phosphotransferase (EC 2.7.1.33), encoded by 1590_._481_._peg_._788.
- H+ + (R)-4'-Phosphopantothenoyl-L-cysteine -> CO2 + Phosphopantetheine in the cytosol. N-[(R)-4'-Phosphopantothenoyl]-L-cysteine carboxy-lyase (EC 4.1.1.36), encoded by 1590_._481_._peg_._1360 and 1590_._481_._peg_._1360.
- ATP + Phosphopantetheine <-> PPi + Dephospho-CoA in the cytosol. ATP:pantetheine-4'-phosphate adenylyltransferase (EC 2.7.7.3), encoded by 1590_._481_._peg_._1866.
- ATP + Dephospho-CoA -> ADP + CoA + H+ in the cytosol. ATP:dephospho-CoA 3'-phosphotransferase (EC 2.7.1.24), encoded by 1590_._481_._peg_._1265.
- ATP + Pantetheine <-> ADP + H+ + Phosphopantetheine in the cytosol. ATP:pantothenate 4'-phosphotransferase (EC 2.7.1.33, 2.7.1.34), encoded by 1590_._481_._peg_._788.
- ATP + L-Cysteine + 4-phosphopantothenate -> PPi + AMP + 2 H+ + (R)-4'-Phosphopantothenoyl-L-cysteine in the cytosol. (R)-4'-Phosphopantothenate:L-cysteine ligase (EC 6.3.2.5, 6.3.2.51), encoded by 1590_._481_._peg_._1360.
- NADP + Pantoate <-> NADPH + H+ + 2-Dehydropantoate in the cytosol. (R)-Pantoate:NADP+ 2-oxidoreductase (EC 1.1.1.169), encoded by (1590_._481_._peg_._2198 or 1590_._481_._peg_._2404) or (1590_._481_._peg_._2198 or 1590_._481_._peg_._2404).
- H2O + 3-Methyl-2-oxobutanoate + 5-10-Methylenetetrahydrofolate <-> Tetrahydrofolate + 2-Dehydropantoate in the cytosol. 5,10-Methylenetetrahydrofolate:3-methyl-2-oxobutanoate hydroxymethyltransferase (EC 2.1.2.11), encoded by 1590_._481_._peg_._2337.
- CoA + apo-ACP -> Adenosine 3-5-bisphosphate + ACP in the cytosol. CoA:apo-[acyl-carrier-protein] pantetheinephosphotransferase (EC 2.7.8.-, 2.7.8.7), no gene assigned.

Genes: 1590_._481_._peg_._1360, 1590_._481_._peg_._1265, 1590_._481_._peg_._1866, 1590_._481_._peg_._788, 1590_._481_._peg_._2198, 1590_._481_._peg_._2404, 1590_._481_._peg_._2337